Nicotinate and nicotinamide metabolism in Eggerthella sp. (strain YY7918)
Subsystem of Path2Models BMID000000141352, a genome-scale metabolic model of Eggerthella sp. (strain YY7918). It holds 9 reactions and 8 genes.
The model assigns no subsystems; reactions are grouped by the KEGG pathway of their KEGG reaction, so a group may be only a fragment of its pathway. Arrows are two-way because the pipeline did not curate directions.

- H(+) + nicotinate + alpha-D-ribose 1-phosphate(2-) <=> beta-D-ribosylnicotinate + phosphate in the intracellular. Nicotinate D-ribonucleoside:orthophosphate ribosyltransferase (EC 2.4.2.1), encoded by EGYY_18410.
- H(+) + nicotinate + 5-phosphoribosyl diphosphate <=> diphosphate(3-) + nicotinate beta-D-ribonucleotide in the intracellular. Nicotinate D-ribonucleotide:diphosphate phosphoribosyltransferase (EC 2.4.2.11), encoded by EGYY_10910.
- H(+) + nicotinate beta-D-ribonucleotide + ATP <=> diphosphate(3-) + deamido-NAD(2-) in the intracellular. ATP:nicotinamide-nucleotide adenylyltransferase (EC 2.7.7.1, 2.7.7.18), encoded by EGYY_19870.
- H2O + ATP + deamido-NAD(2-) + L-glutamine zwitterion <=> H(+) + diphosphate(3-) + AMP + NAD(+) + L-glutamate in the intracellular. Deamido-NAD+:L-glutamine amido-ligase (AMP-forming) (EC 6.3.1.5, 6.3.5.1), encoded by EGYY_26410.
- H(+) + ATP + beta-nicotinamide D-ribonucleotide <=> diphosphate(3-) + NAD(+) in the intracellular. ATP:nicotinamide-nucleotide adenylyltransferase (EC 2.7.7.1, 2.7.7.18), encoded by EGYY_19870.
- H(+) + NADP(+) + ADP <=> ATP + NAD(+) in the intracellular. ATP:NAD+ 2'-phosphotransferase (EC 2.7.1.23), encoded by EGYY_10430 or EGYY_15680 or EGYY_16230 or EGYY_16240.
- NADPH + NAD(+) <=> NADH(2-) + NADP(+) in the intracellular. NADPH:NAD+ oxidoreductase (EC 1.6.1.1, 1.6.1.2), encoded by EGYY_16230 or EGYY_16240 or EGYY_10430 or EGYY_15680.
- H(+) + diphosphate(3-) + AMP + NAD(+) <=> NH4(+) + ATP + deamido-NAD(2-) in the intracellular. deamido-NAD+:ammonia ligase (AMP-forming) (EC 6.3.1.5, 6.3.5.1), encoded by EGYY_26410.
- H(+) + nicotinamide + alpha-D-ribose 1-phosphate(2-) <=> beta-nicotinamide D-riboside + phosphate in the intracellular. N-Ribosylnicotinamide:orthophosphate ribosyltransferase (EC 2.4.2.1), encoded by EGYY_18410.

Genes: EGYY_18410, EGYY_19870, EGYY_26410, EGYY_10910, EGYY_10430, EGYY_15680, EGYY_16230, EGYY_16240